A KEGG organism pathway
Organism: Segatella hominis (Prokaryotes > Bacteria > Bacteroidota > Segatella)
Projected from a reference pathway through KEGG orthologs, so not all of it need apply to this organism.
Only part of this genome's gene assignments is listed here.

Reaction sequence 1 (genes listed for only part of it)
(1) Acetyl-[acyl-carrier protein] + Malonyl-[acyl-carrier protein] => Acetoacetyl-[acp]. Acetyl-[acyl-carrier protein] + Malonyl-[acyl-carrier protein] <=> Acetoacetyl-[acp] + CO2 + Acyl-carrier protein (R04355, EC 2.3.1.179). Catalysed by 3-oxoacyl-[acyl-carrier-protein] synthase II: fabF (KUA50_011900).
(2) Acetoacetyl-[acp] => (3R)-3-Hydroxybutanoyl-[acyl-carrier protein]. (3R)-3-Hydroxybutanoyl-[acyl-carrier protein] + NADP+ <=> Acetoacetyl-[acp] + NADPH + H+ (R04533, EC 1.1.1.100). Catalysed by 3-oxoacyl-[acyl-carrier protein] reductase: fabG (KUA50_000995), fabG (KUA50_010360).
(3) (3R)-3-Hydroxybutanoyl-[acyl-carrier protein] => But-2-enoyl-[acyl-carrier protein]. Reaction R04428.
(4) But-2-enoyl-[acyl-carrier protein] => Butyryl-[acp]. Reaction R04429 or R04430.
(5) Butyryl-[acp] + Malonyl-[acyl-carrier protein] => 3-Oxohexanoyl-[acp]. Butyryl-[acp] + Malonyl-[acyl-carrier protein] <=> 3-Oxohexanoyl-[acp] + CO2 + Acyl-carrier protein (R04952, EC 2.3.1.179). Catalysed by 3-oxoacyl-[acyl-carrier-protein] synthase II: fabF.
(6) 3-Oxohexanoyl-[acp] => (3R)-3-Hydroxyhexanoyl-[acyl-carrier protein]. (3R)-3-Hydroxyhexanoyl-[acyl-carrier protein] + NADP+ <=> 3-Oxohexanoyl-[acp] + NADPH + H+ (R04953, EC 1.1.1.100). Catalysed by 3-oxoacyl-[acyl-carrier protein] reductase: fabG.
(7) (3R)-3-Hydroxyhexanoyl-[acyl-carrier protein] => trans-Hex-2-enoyl-[acp]. Reaction R04954.
(8) trans-Hex-2-enoyl-[acp] => Hexanoyl-[acp]. Reaction R04955 or R04956.
(9) Hexanoyl-[acp] + Malonyl-[acyl-carrier protein] => 3-Oxooctanoyl-[acp]. Hexanoyl-[acp] + Malonyl-[acyl-carrier protein] <=> 3-Oxooctanoyl-[acp] + CO2 + Acyl-carrier protein (R04957, EC 2.3.1.179). Catalysed by 3-oxoacyl-[acyl-carrier-protein] synthase II: fabF.
(10) 3-Oxooctanoyl-[acp] => (3R)-3-Hydroxyoctanoyl-[acyl-carrier protein]. (3R)-3-Hydroxyoctanoyl-[acyl-carrier protein] + NADP+ <=> 3-Oxooctanoyl-[acp] + NADPH + H+ (R04536, EC 1.1.1.100). Catalysed by 3-oxoacyl-[acyl-carrier protein] reductase: fabG.
(11) (3R)-3-Hydroxyoctanoyl-[acyl-carrier protein] => trans-Oct-2-enoyl-[acp]. Reaction R04537.
(12) trans-Oct-2-enoyl-[acp] => Octanoyl-[acp]. Reaction R04958 or R04959.
(13) Octanoyl-[acp] + Malonyl-[acyl-carrier protein] => 3-Oxodecanoyl-[acp]. Octanoyl-[acp] + Malonyl-[acyl-carrier protein] <=> 3-Oxodecanoyl-[acp] + CO2 + Acyl-carrier protein (R04960, EC 2.3.1.179). Catalysed by 3-oxoacyl-[acyl-carrier-protein] synthase II: fabF.
(14) 3-Oxodecanoyl-[acp] => (3R)-3-Hydroxydecanoyl-[acyl-carrier protein]. (3R)-3-Hydroxydecanoyl-[acyl-carrier protein] + NADP+ <=> 3-Oxodecanoyl-[acp] + NADPH (R04534, EC 1.1.1.100). Catalysed by 3-oxoacyl-[acyl-carrier protein] reductase: fabG.
(15) (3R)-3-Hydroxydecanoyl-[acyl-carrier protein] => trans-Dec-2-enoyl-[acp]. Reaction R04535.
(16) trans-Dec-2-enoyl-[acp] => Decanoyl-[acp]. Reaction R04961 or R04962.
(17) Decanoyl-[acp] + Malonyl-[acyl-carrier protein] => 3-Oxododecanoyl-[acp]. Decanoyl-[acp] + Malonyl-[acyl-carrier protein] <=> 3-Oxododecanoyl-[acp] + CO2 + Acyl-carrier protein (R04963, EC 2.3.1.179). Catalysed by 3-oxoacyl-[acyl-carrier-protein] synthase II: fabF.
(18) 3-Oxododecanoyl-[acp] => (3R)-3-Hydroxydodecanoyl-[acyl-carrier protein]. (3R)-3-Hydroxydodecanoyl-[acyl-carrier protein] + NADP+ <=> 3-Oxododecanoyl-[acp] + NADPH + H+ (R04964, EC 1.1.1.100). Catalysed by 3-oxoacyl-[acyl-carrier protein] reductase: fabG.
(19) (3R)-3-Hydroxydodecanoyl-[acyl-carrier protein] => trans-Dodec-2-enoyl-[acp]. Reaction R04965.
(20) trans-Dodec-2-enoyl-[acp] => Dodecanoyl-[acyl-carrier protein]. Reaction R04724 or R04725.
(21) Dodecanoyl-[acyl-carrier protein] + Malonyl-[acyl-carrier protein] => 3-Oxotetradecanoyl-[acp]. Dodecanoyl-[acyl-carrier protein] + Malonyl-[acyl-carrier protein] <=> 3-Oxotetradecanoyl-[acp] + CO2 + Acyl-carrier protein (R04726, EC 2.3.1.179). Catalysed by 3-oxoacyl-[acyl-carrier-protein] synthase II: fabF.
(22) 3-Oxotetradecanoyl-[acp] => (3R)-3-Hydroxytetradecanoyl-[acyl-carrier protein]. (3R)-3-Hydroxytetradecanoyl-[acyl-carrier protein] + NADP+ <=> 3-Oxotetradecanoyl-[acp] + NADPH + H+ (R04566, EC 1.1.1.100). Catalysed by 3-oxoacyl-[acyl-carrier protein] reductase: fabG.
(23) (3R)-3-Hydroxytetradecanoyl-[acyl-carrier protein] => trans-Tetradec-2-enoyl-[acp]. Reaction R04568.
(24) trans-Tetradec-2-enoyl-[acp] => Tetradecanoyl-[acp]. Reaction R04966 or R04967.
(25) Tetradecanoyl-[acp] + Malonyl-[acyl-carrier protein] => 3-Oxohexadecanoyl-[acp]. Tetradecanoyl-[acp] + Malonyl-[acyl-carrier protein] <=> 3-Oxohexadecanoyl-[acp] + CO2 + Acyl-carrier protein (R04968, EC 2.3.1.179). Catalysed by 3-oxoacyl-[acyl-carrier-protein] synthase II: fabF.
(26) 3-Oxohexadecanoyl-[acp] => (3R)-3-Hydroxypalmitoyl-[acyl-carrier protein]. (3R)-3-Hydroxypalmitoyl-[acyl-carrier protein] + NADP+ <=> 3-Oxohexadecanoyl-[acp] + NADPH + H+ (R04543, EC 1.1.1.100). Catalysed by 3-oxoacyl-[acyl-carrier protein] reductase: fabG.
(27) (3R)-3-Hydroxypalmitoyl-[acyl-carrier protein] => trans-Hexadec-2-enoyl-[acp]. Reaction R04544.
(28) trans-Hexadec-2-enoyl-[acp] => Hexadecanoyl-[acp]. Reaction R04969 or R04970.

Further reactions
  Malonyl-CoA => Malonyl-[acyl-carrier protein]. Malonyl-CoA + Acyl-carrier protein <=> CoA + Malonyl-[acyl-carrier protein] (R01626, EC 2.3.1.39). Catalysed by [acyl-carrier-protein] S-malonyltransferase: fabD (KUA50_002375).
  Hexadecanoic acid => Palmitoyl-CoA. ATP + Hexadecanoic acid + CoA <=> AMP + Palmitoyl-CoA + Diphosphate (R01280, EC 6.2.1.3). Catalysed by long-chain-fatty-acid---CoA ligase: KUA50_006765.
  Hexadecanoyl-[acp] => 3-Oxostearoyl-[acp]. Hexadecanoyl-[acp] + Malonyl-[acyl-carrier protein] <=> 3-Oxostearoyl-[acp] + Acyl-carrier protein + CO2 (R07762, EC 2.3.1.179). Catalysed by 3-oxoacyl-[acyl-carrier-protein] synthase II: fabF.
  3-Oxostearoyl-[acp] => (3R)-3-Hydroxyoctadecanoyl-[acyl-carrier protein]. 3-Oxostearoyl-[acp] + NADPH + H+ <=> (3R)-3-Hydroxyoctadecanoyl-[acyl-carrier protein] + NADP+ (R07763, EC 1.1.1.100). Catalysed by 3-oxoacyl-[acyl-carrier protein] reductase: fabG.

This pathway is Fatty acid metabolism - Segatella hominis.
KEGG pathway shoi01212
Class: Pathway map

Modules complete in this genome
  beta-Oxidation, acyl-CoA synthesis (M00086)
  Fatty acid biosynthesis, elongation (M00083)
